Propanoate metabolism in Lactiplantibacillus plantarum
Subsystem of Lactobacillus plantarum strain RI-505 (Tjmoutinho/Lactobacillus), a genome-scale metabolic model of Lactiplantibacillus plantarum. It holds 8 reactions and 14 genes.
The model file names no subsystems; reactions are grouped by the subsystem or pathway that their identifiers have in BiGG, VMH, KEGG or MetaCyc, so a group may be only a fragment of its pathway.

1. (S)-2-Methyl-3-oxopropanoyl-CoA:pyruvate carboxyltransferase (rxn00678_c), EC 2.1.3.1
   Pyruvate + D-methylmalonyl-CoA ⇌ Oxaloacetate + Propionyl-CoA  (cytosol)
   Genes: 1590_._381_._peg_._1265

2. Malonyl-CoA:pyruvate carboxytransferase (rxn00258_c), EC 2.1.3.1
   Pyruvate + Malonyl-CoA ⇌ Acetyl-CoA + Oxaloacetate  (cytosol)
   Genes: 1590_._381_._peg_._1265

3. propanoyl-CoA:formate C-propanoyltransferase (rxn04794_c), EC 2.3.1.-, 2.3.1.54
   CoA + 2-Oxobutyrate ⇌ Formate + Propionyl-CoA  (cytosol)
   Genes: 1590_._381_._peg_._1760 or 1590_._381_._peg_._195

4. propanoyl-CoA:phosphate propanoyltransferase (rxn00670_c), EC 2.3.1.-, 2.3.1.222, 2.3.1.8
   Phosphate + Propionyl-CoA ⇌ CoA + Propionyl phosphate  (cytosol)
   Genes: 1590_._381_._peg_._1936

5. ATP:propanoate phosphotransferase (rxn00985_c), EC 2.7.2.1, 2.7.2.15
   ATP + Propionate ⇌ ADP + Propionyl phosphate  (cytosol)
   Genes: 1590_._381_._peg_._1676 or 1590_._381_._peg_._2081 or 1590_._381_._peg_._929

6. 3-oxopropanoate:NADP+ oxidoreductase (CoA-malonylating) (rxn00532_c), EC 1.2.1.-, 1.2.1.18, 1.2.1.75
   NADP + CoA + 3-Oxopropanoate ⇌ NADPH + H+ + Malonyl-CoA  (cytosol)
   Genes: 1590_._381_._peg_._216

7. Propane-1,3-diol:NAD+ 1-oxidoreductase (rxn01710_c), EC 1.1.1.1, 1.1.1.202
   NADH + H+ + Propanal ⇌ NAD + Optal  (cytosol)
   Genes: 1590_._381_._peg_._1774

8. 2-Hydroxybutyrate:NAD+ oxidoreductase (rxn00741_c), EC 1.1.1.27
   NAD + 2-Hydroxybutyrate ⇌ NADH + H+ + 2-Oxobutyrate  (cytosol)
   Genes: 1590_._381_._peg_._1091 or 1590_._381_._peg_._1248 or 1590_._381_._peg_._1345 or 1590_._381_._peg_._2528 or 1590_._381_._peg_._259

Genes: 1590_._381_._peg_._1265, 1590_._381_._peg_._1760, 1590_._381_._peg_._195, 1590_._381_._peg_._216, 1590_._381_._peg_._1936, 1590_._381_._peg_._1676, 1590_._381_._peg_._2081, 1590_._381_._peg_._929, 1590_._381_._peg_._1774, 1590_._381_._peg_._1091, 1590_._381_._peg_._1248, 1590_._381_._peg_._1345, 1590_._381_._peg_._2528, 1590_._381_._peg_._259